Organism: Mus musculus
Category: Metabolic
Propagated by homology from PW026083

Summary:
A triglyceride (TG, triacylglycerol, TAG, or triacylglyceride) is an ester derived from glycerol and three fatty acids. Triglycerides are the main constituents of body fat in humans and other animals, as well as vegetable fat. They are also present in the blood to enable the bidirectional transference of adipose fat and blood glucose from the liver, and are a major component of human skin oils (Wikipedia). De novo biosynthesis of triglycerides is also known as the phosphatidic acid pathway, and it is mainly associated with the liver and adipose tissue. All membrane-localized enzymes are coloured dark green in the image. First, dihydroxyacetone phosphate (or glycerone phosphate) from glycolysis is used by the cytosolic enzyme glycerol-3-phosphate dehydrogenase [NAD(+)] to synthesize sn-glycerol 3-phosphate. Second, the mitochondrial outer membrane enzyme glycerol-3-phosphate acyltransferase esterifies an acyl-group to the sn-1 position of sn-glycerol 3-phosphate to form 1-acyl-sn-glycerol 3-phosphate (lysophosphatidic acid or LPA). The next three steps are localized to the endoplasmic reticulum membrane. The enzyme 1-acyl-sn-glycerol-3-phosphate acyltransferase converts LPA into phosphatidic acid (1,2-diacyl-sn-glycerol 3-phosphate) by esterifying an acyl-group to the sn-2 position of the glycerol backbone. Next, magnesium-dependent phosphatidate phosphatase catalyzes the conversion of phosphatidic acid into diacylglycerol. Last, the enzyme diacylglycerol O-acyltransferase synthesizes triacylglycerol from diacylglycerol and a fatty acyl-CoA.

Steps:
1. NADH + Dihydroxyacetone phosphate + Hydrogen Ion => NAD + Glycerol 3-phosphate; catalyst: Glycerol-3-phosphate dehydrogenase [NAD(+)], cytoplasmic (Gpd1)
2. Docosadienoyl-CoA + Glycerol 3-phosphate => Coenzyme A + LPA(22:2(13Z,16Z)/0:0); catalyst: Glycerol-3-phosphate acyltransferase 1, mitochondrial (Gpam)
3. Transport: LPA(22:2(13Z,16Z)/0:0) [Mitochondrial Outer Membrane] => LPA(22:2(13Z,16Z)/0:0) [Endoplasmic Reticulum Membrane]
4. Clupanodonoyl-CoA + LPA(22:2(13Z,16Z)/0:0) => Coenzyme A + PA(22:2(13Z,16Z)/22:5(7Z,10Z,13Z,16Z,19Z)); catalyst: 1-acyl-sn-glycerol-3-phosphate acyltransferase beta (Agpat2)
5. Water + PA(22:2(13Z,16Z)/22:5(7Z,10Z,13Z,16Z,19Z)) => DG(22:2(13Z,16Z)/22:5(7Z,10Z,13Z,16Z,19Z)/0:0) + Phosphate; catalyst: Phosphatidate phosphatase LPIN1 (Lpin1)
6. Clupanodonoyl-CoA + DG(22:2(13Z,16Z)/22:5(7Z,10Z,13Z,16Z,19Z)/0:0) => Coenzyme A + TG(22:2(13Z,16Z)/22:5(7Z,10Z,13Z,16Z,19Z)/22:5(7Z,10Z,13Z,16Z,19Z)); catalyst: Diacylglycerol O-acyltransferase 1 (Dgat1)

Linked pathways:
Glycolysis via Dihydroxyacetone phosphate

Proteins:
Diacylglycerol O-acyltransferase 1 (Dgat1, Q9Z2A7); Glycerol-3-phosphate acyltransferase 1, mitochondrial (Gpam, Q61586); Phosphatidate phosphatase LPIN1 (Lpin1, Q91ZP3); 1-acyl-sn-glycerol-3-phosphate acyltransferase beta (Agpat2, Q8K3K7); Glycerol-3-phosphate dehydrogenase [NAD(+)], cytoplasmic (Gpd1, P13707)

Metabolites:
Clupanodonoyl-CoA; Coenzyme A; DG(22:2(13Z,16Z)/22:5(7Z,10Z,13Z,16Z,19Z)/0:0); Dihydroxyacetone phosphate; Docosadienoyl-CoA; Glycerol 3-phosphate; Hydrogen Ion; LPA(22:2(13Z,16Z)/0:0); NAD; NADH; PA(22:2(13Z,16Z)/22:5(7Z,10Z,13Z,16Z,19Z)); Phosphate; TG(22:2(13Z,16Z)/22:5(7Z,10Z,13Z,16Z,19Z)/22:5(7Z,10Z,13Z,16Z,19Z)); Water

References:
PMID 8944226

Pathway: De Novo Triacylglycerol Biosynthesis TG(22:2(13Z,16Z)/22:5(7Z,10Z,13Z,16Z,19Z)/22:5(7Z,10Z,13Z,16Z,19Z)) (SMP0068338, PW069348)